One subsystem of S60_minglc_871_04-11-2021 (andreas-wagner-uzh/community-assembly-2022), a genome-scale metabolic model of an organism or community that the file does not name: 3 reactions.
The model file names no subsystems; reactions are grouped by the subsystem or pathway that their identifiers have in BiGG, VMH, KEGG or MetaCyc, so a group may be only a fragment of its pathway.

1. rxn03750
   NADH + O2 + H+ + 2-Hydroxyphenylacetate => H2O + NAD + Homogentisate  (cytosol)

2. 2-phenylacetamide hydro-lyase (nitrile-forming)
   H2O + Benzyl cyanide => 2-Phenylacetamide  (cytosol)

3. 3-hydroxyphenylacetate,NADPH:oxygen oxidoreductase (6-hydroxylating)
   NADPH + O2 + H+ + 3-Hydroxyphenylacetate => H2O + NADP + Homogentisate  (cytosol)

Subsystem: Styrene degradation